39496.16 (emmamglass/ProbioticsAndWomensHealth): Valine, leucine and isoleucine degradation
Organism: Eubacterium ventriosum
11 reactions and 4 genes.
The model file names no subsystems; reactions are grouped by the subsystem or pathway that their identifiers have in BiGG, VMH, KEGG or MetaCyc, so a group may be only a fragment of its pathway.
The model names genes by KEGG entries, such as coo:CCU_05400. These are probably homologs, not this organism's own genes.

1. Valine Transaminase, EC 2.6.1.42, 2.6.1.6
   L-Valine + 2-Oxoglutarate ⇌ 3-Methyl-2-oxobutanoate + L-Glutamate  (cytosol)
   Genes: coo:CCU_05400

2. Isoleucine Transaminase, EC 2.6.1.42
   L-Isoleucine + 2-Oxoglutarate ⇌ 3MOP + L-Glutamate  (cytosol)
   Genes: coo:CCU_05400

3. BRANCHED-CHAINAMINOTRANSFERLEU-RXN, EC 2.6.1.42, 2.6.1.6, 2.6.1.67
   L-Leucine + 2-Oxoglutarate ⇌ 4MOP + L-Glutamate  (cytosol)
   Genes: coo:CCU_05400

4. 3-methyl-2-oxobutanoate dehydrogenase, 4-Methyl-2-oxopentanoate transforming, EC 1.2.4.4
   TPP + H+ + 4MOP ⇌ 3-Methyl-1-hydroxybutyl-TPP + CO2  (cytosol)
   Genes: nba:CUN60_05185

5. 3-methyl-2-oxobutanoate dehydrogenase, 3-Methyl-2-oxopentanoate transforming, EC 1.2.4.4
   TPP + H+ + 3MOP ⇌ 2-Methyl-1-hydroxybutyl-TPP + CO2  (cytosol)
   Genes: nba:CUN60_05185

6. 3-methyl-2-oxobutanoate dehydrogenase, EC 1.2.4.4
   TPP + H+ + 3-Methyl-2-oxobutanoate ⇌ CO2 + 2-Methyl-1-hydroxypropyl-TPP  (cytosol)
   Genes: nba:CUN60_05185

7. 3-methyl-2-oxobutanoate dehydrogenase, 2-Methyl-1-hydroxypropyl-ThPP transforming, EC 1.2.4.4
   2-Methyl-1-hydroxypropyl-TPP + Lipoamide ⇌ TPP + S-(2-Methylpropionyl)-dihydrolipoamide  (cytosol)
   Genes: nba:CUN60_05185

8. Propionyl-Coa Carboxylase, EC 6.4.1.3
   ATP + Propionyl-CoA + H2CO3 → D-methylmalonyl-CoA + ADP + Phosphate + H+  (cytosol)
   Genes: ptb:DER53_16250

9. (S)-3-Hydroxy-3-Methylglutaryl-Coa Hydro-Lyase (Trans-3-Methylglutaconyl-Coa-Forming), EC 4.2.1.18
   HMG-CoA ⇌ 3-Methylglutaconyl-CoA + H2O  (cytosol)

10. 3-Methylbutanoyl-CoA:(acceptor) 2,3-oxidoreductase, EC 1.3.8.4, 1.3.99.10, 1.3.99.3
   FAD + Isovaleryl-CoA ⇌ Dimethylacryloyl-CoA + FADH2  (cytosol)

11. Beta-Methylcrotonyl-Coa Carboxylase, EC 6.4.1.4
   Dimethylacryloyl-CoA + ATP + H2CO3 → 3-Methylglutaconyl-CoA + ADP + Phosphate + H+  (cytosol)
   Genes: pus:CKA81_14155

Genes: coo:CCU_05400, ptb:DER53_16250, nba:CUN60_05185, pus:CKA81_14155